# 2-Oxocarboxylic acid metabolism - Myxine glutinosa (Atlantic hagfish)
KEGG pathway mglt01210
Organism: Myxine glutinosa (Atlantic hagfish)
The steps and any description are KEGG's general ones. This genome's genes are matched to them by orthology.
Only part of this genome's gene assignments is listed here.
Class: Pathway map

Reactions:
Citrate => cis-Aconitate. Citrate <=> cis-Aconitate + H2O (R01325, EC 4.2.1.3). Catalysed by aconitate hydratase: ACO1 (137414410), ACO2 (137426968).
cis-Aconitate => Isocitrate. Isocitrate <=> cis-Aconitate + H2O (R01900, EC 4.2.1.3). Catalysed by aconitate hydratase: ACO1, ACO2.
Citrate <=> Isocitrate (R01324, EC 4.2.1.3). Catalysed by aconitate hydratase: ACO1, ACO2.
2-Oxoglutarate => Succinyl-CoA. 2-Oxoglutarate + CoA + NAD+ <=> Succinyl-CoA + CO2 + NADH + H+ (R08549, EC 1.2.1.105). Catalysed by dihydrolipoyl dehydrogenase: DLD (137439257).
2-Oxoadipate => Glutaryl-CoA. 2-Oxoadipate + CoA + NAD+ <=> Glutaryl-CoA + CO2 + NADH + H+ (R01933, EC 1.2.1.-). Catalysed by dihydrolipoyl dehydrogenase: DLD.
Pyruvate => Acetyl-CoA. Pyruvate + CoA + NAD+ <=> Acetyl-CoA + CO2 + NADH + H+ (R00209, EC 1.2.1.104). Catalysed by dihydrolipoyl dehydrogenase: DLD.
3-Methyl-2-oxobutanoic acid => 2-Methylpropanoyl-CoA. 3-Methyl-2-oxobutanoic acid + CoA + NAD+ <=> 2-Methylpropanoyl-CoA + CO2 + NADH + H+ (R01210, EC 1.2.1.25). Catalysed by 2-oxoisovalerate dehydrogenase E1 component subunit alpha: BCKDHA (137438092); dihydrolipoyl dehydrogenase: DLD.
(S)-3-Methyl-2-oxopentanoic acid => (S)-2-Methylbutanoyl-CoA. (S)-3-Methyl-2-oxopentanoic acid + CoA + NAD+ <=> (S)-2-Methylbutanoyl-CoA + CO2 + NADH + H+ (R03171, EC 1.2.1.25). Catalysed by 2-oxoisovalerate dehydrogenase E1 component subunit alpha: BCKDHA; dihydrolipoyl dehydrogenase: DLD.
4-Methyl-2-oxopentanoate => 3-Methylbutanoyl-CoA. 4-Methyl-2-oxopentanoate + CoA + NAD+ <=> 3-Methylbutanoyl-CoA + CO2 + NADH + H+ (R01651, EC 1.2.1.25). Catalysed by 2-oxoisovalerate dehydrogenase E1 component subunit alpha: BCKDHA; dihydrolipoyl dehydrogenase: DLD.
